De Novo Triacylglycerol Biosynthesis TG(15:0/14:0/24:0) (SMP0151423, PW153092)

Organism: Bos taurus
Category: Metabolite Pathway / Metabolic
Propagated by homology from SMP0016928

Reactions among these elements:
1. Dihydroxyacetone phosphate + NADH => Glycerol 3-phosphate + NAD; catalysed by Glycerol-3-phosphate dehydrogenase [NAD(+)], cytoplasmic (GPD1)
2. Pentadecanoyl-CoA + Glycerol 3-phosphate => Coenzyme A + LysoPA(15:0/0:0); catalysed by Glycerol-3-phosphate acyltransferase (GNPAT), glycerol-3-phosphate acyltransferase
3. LysoPA(15:0/0:0) + Tetradecanoyl-CoA  => Coenzyme A + PA(15:0/14:0); catalysed by 1-Acyl-sn-glycerol-3-phosphate acyltransferase
4. PA(15:0/14:0) + Water => DG(15:0/14:0/0:0) + Phosphate; catalysed by Phosphatidate phosphatase
5. DG(15:0/14:0/0:0) + Tetracosanoyl-CoA   => TG(15:0/14:0/24:0) + Coenzyme A; catalysed by Diacylglycerol O-acyltransferase

Proteins:
Glycerol-3-phosphate dehydrogenase [NAD(+)], cytoplasmic (GPD1, Q5EA88); Glycerol-3-phosphate dehydrogenase [NAD(+)], cytoplasmic (GPD1, Q2HJE6); Glycerol-3-phosphate acyltransferase; 1-acyl-sn-glycerol-3-phosphate acyltransferase

Genes in the diagram:
GPAM, AGPAT1, LPIN1, DGAT1

Metabolites:
Coenzyme A; DG(15:0/14:0/0:0); Dihydroxyacetone phosphate; Glycerol 3-phosphate; Hydrogen Ion; LysoPA(15:0/0:0); NAD; NADH; PA(15:0/14:0); Pentadecanoyl-CoA; Phosphate; Tetracosanoyl-CoA  ; Tetradecanoyl-CoA ; TG(15:0/14:0/24:0); Water

Summary:
A triglyceride (TG, triacylglycerol, TAG, or triacylglyceride) is an ester derived from glycerol and three fatty acids. Triglycerides are the main constituents of body fat in humans and other animals, as well as vegetable fat. They are also present in the blood to enable the bidirectional transference of adipose fat and blood glucose from the liver, and are a major component of human skin oils. (Wikipedia) De novo biosynthesis of triglycerides is also known as the phosphatidic acid pathway, and it is mainly associated with the liver and adipose tissue. All membrane-localized enzymes are coloured dark green in the image. First, dihydroxyacetone phosphate (or glycerone phosphate) from glycolysis is used by the cytosolic enzyme glycerol-3-phosphate dehydrogenase [NAD(+)] to synthesize sn-glycerol 3-phosphate. Second, the mitochondrial outer membrane enzyme glycerol-3-phosphate acyltransferase esterifies an acyl-group to the sn-1 position of sn-glycerol 3-phosphate to form 1-acyl-sn-glycerol 3-phosphate (lysophosphatidic acid or LPA). The next three steps are localized to the endoplasmic reticulum membrane. The enzyme 1-acyl-sn-glycerol-3-phosphate acyltransferase converts LPA into phosphatidic acid (1,2-diacyl-sn-glycerol 3-phosphate) by esterifying an acyl-group to the sn-2 position of the glycerol backbone. Next, magnesium-dependent phosphatidate phosphatase catalyzes the conversion of phosphatidic acid into diacylglycerol. Last, the enzyme diacylglycerol O-acyltransferase synthesizes triacylglycerol from diacylglycerol and a fatty acyl-CoA.

References:
PMID 16305752, PMID 16276094, PMID 11860120, PMID 19393038, PMID 11827942, PMID 12077321